Thiamine metabolism in Lactiplantibacillus plantarum
Subsystem of Lactobacillus plantarum strain FlyG11.1.6 (Tjmoutinho/Lactobacillus), a genome-scale metabolic model of Lactiplantibacillus plantarum. It holds 8 reactions and 7 genes.
The model file names no subsystems; reactions are grouped by the subsystem or pathway that their identifiers have in BiGG, VMH, KEGG or MetaCyc, so a group may be only a fragment of its pathway.

1. ATP:thiamine diphosphotransferase, EC 2.7.6.2
   ATP + Thiamin <=> AMP + TPP + H+  (cytosol)
   Genes: 1590_._613_._peg_._411

2. ATP:thiamin-phosphate phosphotransferase, EC 2.7.4.16
   ATP + H+ + Thiamine phosphate <=> ADP + TPP  (cytosol)
   Genes: 1590_._613_._peg_._304

3. Thiamin hydrolase, EC 3.5.99.2
   H2O + Thiamin => H+ + Toxopyrimidine + 4-Methyl-5--2-hydroxyethyl-thiazole  (cytosol)
   Genes: 1590_._613_._peg_._1679

4. ATP:4-amino-5-hydroxymethyl-2-methylpyrimidine 5-phosphotransferase, EC 2.7.1.49
   ATP + Toxopyrimidine <=> ADP + H+ + 4-Amino-5-phosphomethyl-2-methylpyrimidine  (cytosol)
   Genes: 1590_._613_._peg_._1790

5. ATP:4-amino-2-methyl-5-phosphomethylpyrimidine phosphotransferase, EC 2.7.4.7
   ATP + H+ + 4-Amino-5-phosphomethyl-2-methylpyrimidine <=> ADP + 4-Amino-2-methyl-5-diphosphomethylpyrimidine  (cytosol)
   Genes: 1590_._613_._peg_._1790

6. 2-methyl-4-amino-5-hydroxymethylpyrimidine-diphosphate:4-methyl-5-(2-phosphoethyl)-thiazole 2-methyl-4-aminopyridine-5-methenyltransferase, EC 2.5.1.3
   4-Methyl-5--2-phosphoethyl-thiazole + 4-Amino-2-methyl-5-diphosphomethylpyrimidine <=> PPi + Thiamine phosphate  (cytosol)
   Genes: 1590_._613_._peg_._1789

7. ATP:4-methyl-5-(2-hydroxyethyl)-thiazole 2-phosphotransferase, EC 2.7.1.50
   ATP + 4-Methyl-5--2-hydroxyethyl-thiazole <=> ADP + H+ + 4-Methyl-5--2-phosphoethyl-thiazole  (cytosol)
   Genes: 1590_._613_._peg_._1791

8. 1-Deoxy-D-xylulose-5-phosphate pyruvate-lyase (carboxylating), EC 2.2.1.7
   Pyruvate + H+ + Glyceraldehyde3-phosphate => CO2 + 1-deoxy-D-xylulose5-phosphate  (cytosol)
   Genes: 1590_._613_._peg_._2200